# Cardiolipin Biosynthesis CL(i-14:0/i-15:0/a-13:0/i-15:0) (SMP0062647, PW063602)

Organism: Homo sapiens
Category: Disease

## Summary
Cardiolipin (CL) is an important component of the inner mitochondrial membrane where it constitutes about 20% of the total lipid composition. It is essential for the optimal function of numerous enzymes that are involved in mitochondrial energy metabolism. (Wikipedia) Cardiolipin biosynthesis occurs mainly in the mitochondria, but there also exists an alternative synthesis route for CDP-diacylglycerol that takes place in the endoplasmic reticulum. This second route may supplement this pathway. All membrane-localized enzymes are coloured dark green in the image. First, dihydroxyacetone phosphate (or glycerone phosphate) from glycolysis is used by the cytosolic enzyme glycerol-3-phosphate dehydrogenase [NAD(+)] to synthesize sn-glycerol 3-phosphate. Second, the mitochondrial outer membrane enzyme glycerol-3-phosphate acyltransferase esterifies an acyl-group to the sn-1 position of sn-glycerol 3-phosphate to form 1-acyl-sn-glycerol 3-phosphate (lysophosphatidic acid or LPA). Third, the enzyme 1-acyl-sn-glycerol-3-phosphate acyltransferase converts LPA into phosphatidic acid (PA or 1,2-diacyl-sn-glycerol 3-phosphate) by esterifying an acyl-group to the sn-2 position of the glycerol backbone. PA is then transferred to the inner mitochondrial membrane to continue cardiolipin synthesis. Fourth, magnesium-dependent phosphatidate cytidylyltransferase catalyzes the conversion of PA into CDP-diacylglycerol. Fifth, CDP-diacylglycerol--glycerol-3-phosphate 3-phosphatidyltransferase synthesizes phosphatidylglycerophosphate (PGP). Sixth, phosphatidylglycerophosphatase and protein-tyrosine phosphatase dephosphorylates PGP to form phosphatidylglycerol (PG). Last, cardiolipin synthase catalyzes the synthesis of cardiolipin by transferring a phosphatidyl group from a second CDP-diacylglycerol to PG. It requires a divalent metal cation cofactor. Newly synthesized cardiolipins undergo remodeling, a process carried out by the enzyme tafazzin. A mutated tafazzin gene disrupts this post-synthetic remodeling and causes Barth syndrome (BTHS), an X-linked human disease (PMID: 16973164). BTHS patients seem to lack acyl specificity and consequently, many potential cardiolipin species can exist (PMID: 16226238).

## Reactions
1. NADH + Dihydroxyacetone phosphate + Hydrogen Ion => NAD + Glycerol 3-phosphate; enzyme: Glycerol-3-phosphate dehydrogenase [NAD(+)], cytoplasmic (GPD1)
2. Isotetradecanoyl-CoA + Glycerol 3-phosphate => Coenzyme A + LPA(i-14:0/0:0); enzyme: Glycerol-3-phosphate acyltransferase 1, mitochondrial (GPAM)
3. LPA(i-14:0/0:0) + Isopentadecanoyl-CoA => Coenzyme A + PA(i-14:0/i-15:0); enzyme: 1-acyl-sn-glycerol-3-phosphate acyltransferase epsilon (AGPAT5)
4. Cytidine triphosphate + PA(i-14:0/i-15:0) => CDP-DG(i-14:0/i-15:0) + Pyrophosphate; enzyme: Phosphatidate cytidylyltransferase 2 (CDS2); EC 2.7.7.41
5. CDP-DG(i-14:0/i-15:0) + Glycerol 3-phosphate => PGP(i-14:0/i-15:0) + Cytidine monophosphate; enzyme: CDP-diacylglycerol--glycerol-3-phosphate 3-phosphatidyltransferase, mitochondrial (PGS1); EC 2.7.8.5
6. PGP(i-14:0/i-15:0) + Water => PG(i-14:0/i-15:0) + Phosphate; enzyme: Phosphatidylglycerophosphatase and protein-tyrosine phosphatase 1 (PTPMT1)
7. PG(i-14:0/i-15:0) + CDP-DG(a-13:0/i-15:0) => Cytidine monophosphate + CL(i-14:0/i-15:0/a-13:0/i-15:0); enzyme: Cardiolipin synthase (CRLS1)

## Linked pathways
Glycolysis via Dihydroxyacetone phosphate

## Proteins
Phosphatidate cytidylyltransferase 2 (CDS2, O95674); Cardiolipin synthase (CRLS1, Q9UJA2); CDP-diacylglycerol--glycerol-3-phosphate 3-phosphatidyltransferase, mitochondrial (PGS1, Q32NB8); Glycerol-3-phosphate acyltransferase 1, mitochondrial (GPAM, Q9HCL2); Glycerol-3-phosphate dehydrogenase [NAD(+)], cytoplasmic (GPD1, P21695); Phosphatidylglycerophosphatase and protein-tyrosine phosphatase 1 (PTPMT1, Q8WUK0); 1-acyl-sn-glycerol-3-phosphate acyltransferase epsilon (AGPAT5, Q9NUQ2)

## Metabolites
CDP-DG(a-13:0/i-15:0); CDP-DG(i-14:0/i-15:0); CL(i-14:0/i-15:0/a-13:0/i-15:0); Coenzyme A; Cytidine monophosphate; Cytidine triphosphate; Dihydroxyacetone phosphate; Glycerol 3-phosphate; Hydrogen Ion; Isopentadecanoyl-CoA; Isotetradecanoyl-CoA; LPA(i-14:0/0:0); NAD; NADH; PA(i-14:0/i-15:0); PG(i-14:0/i-15:0); PGP(i-14:0/i-15:0); Phosphate; Pyrophosphate; Water

## References
PMID 16678169, PMID 21173190, PMID 22409430, PMID 18238778, PMID 16460752, PMID 24549054, PMID 7772607, PMID 14702039, PMID 17974005